BPE_RA11 (Devlin-Moyer/macaw): pentose phosphate pathway (non-oxidative branch)
Organism: an organism or community that the file does not name
5 reactions and 4 genes.

reaction | equation | compartment | EC | gene rule | PMID
TRANSALDOL-RXN: transaldolase | Sedoheptulose7-phosphate + D-glyceraldehyde 3-phosphate <-> D-erythrose 4-phosphate + beta-D-fructofuranose 6-phosphate | system | 2.2.1.2 | BP1451 | -
2TRANSKETO-RXN: transketolase;D-fructose 6-phosphate:D-glyceraldehyde-3-phosphate glycolaldehydetransferase | D-erythrose 4-phosphate + D-xylulose 5-phosphate <-> beta-D-fructofuranose 6-phosphate + D-glyceraldehyde 3-phosphate | system | 2.2.1.1 | BP0999 | -
1TRANSKETO-RXN: sedoheptulose-7-phosphate:D-glyceraldehyde-3-phosphate glycoaldehyde transferase;transketolase | Sedoheptulose7-phosphate + D-glyceraldehyde 3-phosphate <-> ribose-5-phosphate + D-xylulose 5-phosphate | system | 2.2.1.1 | BP0999 | -
RIB5PISOM-RXN: ribose-5-phosphate isomerase A;ribose 5-phosphate isomerase | ribose-5-phosphate <-> D-ribulose 5-phosphate | system | 5.3.1.6 | BP2339 | -
RIBULP3EPIM-RXN: ribulose phosphate 3-epimerase;ribulose-phosphate 3-epimerase;pentose-5-phosphate 3-epimerase | D-ribulose 5-phosphate <-> D-xylulose 5-phosphate | system | 5.1.3.1 | BP3266 | -